One subsystem of Generated by homology with MetaCyc database (JunGeng/Microbiota-D3), a genome-scale metabolic model of Acidaminococcus intestini: 7 reactions and 7 genes.

reaction | equation | compartment | EC | gene rule | PMID
glutamate racemase | L-glutamate ⇌ D-glutamate | system | 5.1.1.3 | murI [WP_009016226.1] or murI [WP_014129177.1] | -
UDP-N-acetylmuramoylalanine--D-glutamate ligase;UDP-N-acetylmuramoyl-L-alaninemdashD-glutamate ligase | ATP + UDP-N-acetyl-alpha-D-muramoyl-L-alanine + D-glutamate → ADP + H+ + phosphate + UDP-N-acetyl-alpha-D-muramoyl-L-alanyl-D-glutamate | system | 6.3.2.9 | murD [WP_009016203.1] | -
UDP-N-acetylmuramoyl-L-alanyl-D-glutamatemdash2,6-diaminopimelate ligase;UDP-N-acetylmuramoyl-L-alanyl-D-glutamate--2,6-diaminopimelate ligase | ATP + meso-diaminopimelate + UDP-N-acetyl-alpha-D-muramoyl-L-alanyl-D-glutamate → ADP + H+ + phosphate + UDP-N-acetyl-alpha-D-muramoyl-L-alanyl-gamma-D-glutamyl-meso-2,6-diaminopimelate | system | 6.3.2.13 | NQ562_RS04410 [WP_009016201.1] | -
D-alanine-D-alanine ligase;D-alaninemdashD-alanine ligase;D-alanine--D-alanine ligase;D-alanine:D-alanine ligase | ATP + 2 D-alanine → ADP + D-alanyl-D-alanine + H+ + phosphate | system | 6.3.2.4 | NQ562_RS04440 [WP_009016206.1] | -
UDP-N-acetylglucosamine 1-carboxyvinyltransferase;UDP-N-acetylglucosamine enolpyruvyl transferase | phosphoenolpyruvate + UDP-N-acetyl-alpha-D-glucosamine → phosphate + UDP-N-acetyl-alpha-D-glucosamine-enolpyruvate | system | 2.5.1.7 | murA [WP_014128812.1] | -
UDP-N-acetylenolpyruvylglucosamine reductase;UDP-N-acetylenolpyruvoylglucosamine reductase | NADPH + H+ + UDP-N-acetyl-alpha-D-glucosamine-enolpyruvate → NADP+ + UDP-N-acetyl-alpha-D-muramate | system | 1.3.1.98 | murB [WP_014128531.1] or murB [WP_014128668.1] | -
UDP-N-acetylmuramatemdashL-alanine ligase;UDP-N-acetylmuramate--L-alanine ligase;UDP-N-acetylmuramoyl--L-alanine ligase | ATP + L-alanine + UDP-N-acetyl-alpha-D-muramate → ADP + UDP-N-acetyl-alpha-D-muramoyl-L-alanine + H+ + phosphate | system | 6.3.2.8 | murC [WP_009016205.1] | -

Genes: murI, NQ562_RS04440, murB, murA, NQ562_RS04410, murD, murC

Subsystem: UDP-N-acetylmuramoyl-pentapeptide biosynthesis I (meso-diaminopimelate containing)